Terpenoid backbone biosynthesis - Enterobacter sp. SES19
KEGG pathway ente00900
Organism: Enterobacter sp. SES19 (Prokaryotes > Bacteria > Enterobacteria > Enterobacter)
Derived from the reference map by orthology, which does not show that the pathway is active here.
Only part of this genome's gene assignments is listed here.
Class: Metabolism > Metabolism of terpenoids and polyketides

Terpenoids, also known as isoprenoids, are a large class of natural products consisting of isoprene (C5) units. There are two biosynthetic pathways, the mevalonate pathway and the non-mevalonate pathway or the MEP/DOXP pathway, for the terpenoid building blocks: isopentenyl diphosphate (IPP) and dimethylallyl diphosphate (DMAPP). The action of prenyltransferases then generates higher-order building blocks: geranyl diphosphate (GPP), farsenyl diphosphate (FPP), and geranylgeranyl diphosphate (GGPP), which are the precursors of monoterpenoids (C10), sesquiterpenoids (C15), and diterpenoids (C20), respectively. Condensation of these building blocks gives rise to the precursors of sterols (C30) and carotenoids (C40). The MEP/DOXP pathway is absent in higher animals and fungi, but in green plants the MEP/DOXP and mevalonate pathways co-exist in separate cellular compartments. The MEP/DOXP pathway, operating in the plastids, is responsible for the formation of essential oil monoterpenes and linalyl acetate, some sesquiterpenes, diterpenes, and carotenoids and phytol. The mevalonate pathway, operating in the cytosol, gives rise to triterpenes, sterols, and most sesquiterpenes.

## C5 isoprenoid biosynthesis, non-mevalonate pathway (module M00096, complete in this genome)
1) D-Glyceraldehyde 3-phosphate + Pyruvate <=> 1-Deoxy-D-xylulose 5-phosphate. Pyruvate + D-Glyceraldehyde 3-phosphate <=> 1-Deoxy-D-xylulose 5-phosphate + CO2 (R05636, EC 2.2.1.7). Catalysed by 1-deoxy-D-xylulose-5-phosphate synthase: dxs (GXP72_04910).
2) 1-Deoxy-D-xylulose 5-phosphate => 2-C-Methyl-D-erythritol 4-phosphate. 2-C-Methyl-D-erythritol 4-phosphate + NADP+ <=> 1-Deoxy-D-xylulose 5-phosphate + NADPH + H+ (R05688, EC 1.1.1.267). Catalysed by 1-deoxy-D-xylulose-5-phosphate reductoisomerase: ispC (GXP72_04105).
3) 2-C-Methyl-D-erythritol 4-phosphate => 4-(Cytidine 5'-diphospho)-2-C-methyl-D-erythritol. Reaction R05633.
4) 4-(Cytidine 5'-diphospho)-2-C-methyl-D-erythritol => 2-Phospho-4-(cytidine 5'-diphospho)-2-C-methyl-D-erythritol. 4-(Cytidine 5'-diphospho)-2-C-methyl-D-erythritol + ATP <=> 2-Phospho-4-(cytidine 5'-diphospho)-2-C-methyl-D-erythritol + ADP (R05634, EC 2.7.1.148). Catalysed by 4-diphosphocytidyl-2-C-methyl-D-erythritol kinase: ispE (GXP72_13355).
5) 2-Phospho-4-(cytidine 5'-diphospho)-2-C-methyl-D-erythritol => 2-C-Methyl-D-erythritol 2,4-cyclodiphosphate. 2-Phospho-4-(cytidine 5'-diphospho)-2-C-methyl-D-erythritol <=> 2-C-Methyl-D-erythritol 2,4-cyclodiphosphate + CMP (R05637, EC 4.6.1.12). Catalysed by 2-C-methyl-D-erythritol 2,4-cyclodiphosphate synthase: ispF (GXP72_18245).
6) 2-C-Methyl-D-erythritol 2,4-cyclodiphosphate => 1-Hydroxy-2-methyl-2-butenyl 4-diphosphate. 2-C-Methyl-D-erythritol 2,4-cyclodiphosphate + 2 Reduced ferredoxin <=> 1-Hydroxy-2-methyl-2-butenyl 4-diphosphate + H2O + 2 Oxidized ferredoxin (R08689, EC 1.17.7.1). Catalysed by (E)-4-hydroxy-3-methylbut-2-enyl-diphosphate synthase: ispG (GXP72_17090). Alternatively: 1-Hydroxy-2-methyl-2-butenyl 4-diphosphate + H2O + Oxidized flavodoxin <=> 2-C-Methyl-D-erythritol 2,4-cyclodiphosphate + Reduced flavodoxin (R10859, EC 1.17.7.3). Catalysed by (E)-4-hydroxy-3-methylbut-2-enyl-diphosphate synthase: ispG.
7) 1-Hydroxy-2-methyl-2-butenyl 4-diphosphate => Isopentenyl diphosphate. 1-Hydroxy-2-methyl-2-butenyl 4-diphosphate + 2 Reduced ferredoxin + 2 H+ <=> Isopentenyl diphosphate + 2 Oxidized ferredoxin + H2O (R05884, EC 1.17.7.4). Catalysed by 4-hydroxy-3-methylbut-2-en-1-yl diphosphate reductase: ispH (GXP72_03430).
8) Isopentenyl diphosphate <=> Dimethylallyl diphosphate (R01123, EC 5.3.3.2). Catalysed by isopentenyl-diphosphate Delta-isomerase: idi (GXP72_18730).

## C10-C20 isoprenoid biosynthesis, bacteria (module M00364, complete in this genome)
1) Dimethylallyl diphosphate + Isopentenyl diphosphate => Geranyl diphosphate. Dimethylallyl diphosphate + Isopentenyl diphosphate <=> Diphosphate + Geranyl diphosphate (R01658, EC 2.5.1.1). Catalysed by farnesyl diphosphate synthase: ispA (GXP72_04915).
2) Geranyl diphosphate + Isopentenyl diphosphate => trans,trans-Farnesyl diphosphate. Geranyl diphosphate + Isopentenyl diphosphate <=> Diphosphate + trans,trans-Farnesyl diphosphate (R02003, EC 2.5.1.10). Catalysed by farnesyl diphosphate synthase: ispA.
3) trans,trans-Farnesyl diphosphate + Isopentenyl diphosphate => Geranylgeranyl diphosphate. Reaction R02061.

## Further reactions
  1-Hydroxy-2-methyl-2-butenyl 4-diphosphate => Dimethylallyl diphosphate. Dimethylallyl diphosphate + 2 Oxidized ferredoxin + H2O <=> 1-Hydroxy-2-methyl-2-butenyl 4-diphosphate + 2 Reduced ferredoxin + 2 H+ (R08210, EC 1.17.7.4). Catalysed by 4-hydroxy-3-methylbut-2-en-1-yl diphosphate reductase: ispH.
  trans,trans-Farnesyl diphosphate => di-trans,poly-cis-Undecaprenyl diphosphate. trans,trans-Farnesyl diphosphate + 8 Isopentenyl diphosphate <=> di-trans,poly-cis-Undecaprenyl diphosphate + 8 Diphosphate (R06447, EC 2.5.1.31). Catalysed by undecaprenyl diphosphate synthase: ispU (GXP72_04110).
  trans,trans-Farnesyl diphosphate => all-trans-Octaprenyl diphosphate. trans,trans-Farnesyl diphosphate + 5 Isopentenyl diphosphate <=> all-trans-Octaprenyl diphosphate + 5 Diphosphate (R09248, EC 2.5.1.90). Catalysed by octaprenyl-diphosphate synthase: ispB (GXP72_20235).

## Modules complete in this genome
  C10-C20 isoprenoid biosynthesis, bacteria (M00364)
  C5 isoprenoid biosynthesis, non-mevalonate pathway (M00096)
